Biotin metabolism in an organism or community that the file does not name
Subsystem of 2015_05_07_model (marichards/methanococcus), a genome-scale metabolic model of an organism or community that the file does not name. It holds 4 reactions and 4 genes.
The model file names no subsystems; reactions are grouped by the subsystem or pathway that their identifiers have in BiGG, VMH, KEGG or MetaCyc, so a group may be only a fragment of its pathway.

- H + CoA + ATP + Pimelate => PPi + AMP + Pimeloyl-CoA in the cytosol. 6-Carboxyhyxanoate:CoA ligase (AMP-forming) (EC 6.2.1.14), encoded by mmp1575. KEGG R03209.
- H + L-Alanine + Pimeloyl-CoA => CO2 + CoA + 8-Amino-7-oxononanoate in the cytosol. 6-Carboxyhexanoyl-CoA:L-alanine C-carboxyhexanoyltransferase (EC 2.3.1.47), encoded by mmp1574. KEGG R03210.
- S-Adenosyl-L-methionine + 8-Amino-7-oxononanoate <=> 7-8-Diaminononanoate + S-Adenosyl-4-methylthio-2-oxobutanoate in the cytosol. S-Adenosyl-L-methionine:8-amino-7-oxononanoate aminotransferase (EC 2.6.1.62), encoded by mmp0865. KEGG R03231.
- CO2 + ATP + 7-8-Diaminononanoate => 3 H + Phosphate + ADP + Dethiobiotin in the cytosol. 7,8-Diaminononanoate:carbon-dioxide cyclo-ligase (EC 6.3.3.3), encoded by mmp1573. KEGG R03182.

Genes: mmp1575, mmp1574, mmp1573, mmp0865